Arginine and proline metabolism in Gardnerella vaginalis
Subsystem of 2702.521 (emmamglass/bacterialvaginosis_interactions), a genome-scale metabolic model of Gardnerella vaginalis. It holds 14 reactions and 12 genes.
The model file names no subsystems; reactions are grouped by the subsystem or pathway that their identifiers have in BiGG, VMH, KEGG or MetaCyc, so a group may be only a fragment of its pathway.
Gene identifiers with a prefix, such as vei:Veis_0353, appear to be sequence matches in KEGG and can belong to other species.

- 4-Guanidinobutanamide + H2O => 4-Guanidinobutanoate + NH3 in the cytosol. 4-Guanidinobutanamide amidohydrolase (EC 3.5.1.4), encoded by vei:Veis_0353 or lagg:B0E33_10030.
- Ornithine => L-Proline + NH3 in the cytosol. L-Ornithine Ammonia-Lyase (Cyclizing; L-Proline-Forming) (EC 4.3.1.12), encoded by car:cauri_1343.
- NADP + L-Proline <=> 1-Pyrroline-5-carboxylate + NADPH + 2 H+ in the cytosol. 1-pyrroline-5-carboxylate reductase (EC 1.5.1.2), encoded by gvh:HMPREF9231_0861.
- NAD + L-Proline <=> NADH + 2 H+ + 1-Pyrroline-5-carboxylate in the cytosol. 1-pyrroline-5-carboxylate reductase (EC 1.5.1.2), encoded by gvh:HMPREF9231_0861.
- L-Proline => D-Proline in the cytosol. Proline Racemase (EC 5.1.1.4), encoded by hdi:HDIA_0807.
- (2S,4R)-2-amino-4-hydroxypentanedioate + 2-Oxoglutarate <=> (2R)-2-hydroxy-4-oxopentanedioate + L-Glutamate in the cytosol. L-erythro-4-Hydroxyglutamate:2-oxoglutarate aminotransferase (EC 2.6.1.1, 2.6.1.23), encoded by gvg:HMPREF0421_20325.
- ATP + L-Glutamate <=> ADP + L-Glutamyl 5-phosphate in the cytosol. ATP-L-glutamate 5-phosphotransferase (EC 2.7.2.11), encoded by gvh:HMPREF9231_1231.
- L-Glutamyl 5-phosphate + NADPH + H+ => L-Glutamate5-semialdehyde + NADP + Phosphate in the cytosol. Glutamate-5-Semialdehyde Dehydrogenase, Glyoxysome (EC 1.2.1.41), encoded by gvg:HMPREF0421_20864.
- Acetyl-CoA + L-Glutamate => N-Acetyl-L-glutamate + CoA + H+ in the cytosol. Amino-Acid N-Acetyltransferase (EC 2.3.1.1), encoded by cig:E7741_00380.
- trans-4-Hydroxy-L-proline + NAD <=> 3-Hydroxy-L-1-pyrroline-5-carboxylate + NADH + 2 H+ in the cytosol. HPROa (EC 1.5.1.2), encoded by gvh:HMPREF9231_0861.
- NADP + trans-4-Hydroxy-L-proline <=> NADPH + 2 H+ + 3-Hydroxy-L-1-pyrroline-5-carboxylate in the cytosol. L-hydroxyproline dehydrogenase (NADP) (EC 1.5.1.2), encoded by gvh:HMPREF9231_0861.
- gamma-L-Glutamylputrescine + H2O + O2 => gamma-glutamyl-gamma-butyraldehyde + H2O2 + NH3 in the cytosol. rxn05124 (EC 1.4.3.-, 1.4.3.M3), encoded by bac:BamMC406_5161.
- Putrescine + Acetyl-CoA => N-Acetylputrescine + CoA + H+ in the cytosol. Acetyl-Coa:Putrescine N-Acetyltransferase (EC 2.3.1.57), encoded by frf:LO80_03075.
- Ornithine + Carbamoylphosphate => Phosphate + H+ + Citrulline in the cytosol. Carbamoyl-phosphate:L-ornithine carbamoyltransferase (EC 2.1.3.3), encoded by stq:Spith_0607.

Genes: gvg:HMPREF0421_20864, vei:Veis_0353, lagg:B0E33_10030, car:cauri_1343, gvg:HMPREF0421_20325, gvh:HMPREF9231_0861, gvh:HMPREF9231_1231, hdi:HDIA_0807, bac:BamMC406_5161, frf:LO80_03075, cig:E7741_00380, stq:Spith_0607